One subsystem of GECKO model of The Consensus Genome-Scale Metabolic Model of Yeast (SchubertP/DeleteriousGenes), a genome-scale metabolic model of Saccharomyces cerevisiae S288C: 76 reactions and 2 genes.

reaction | equation | compartment | EC | gene rule | PMID
cerotic acid transport, cell envelope-ER membrane | cerotic acid [cell envelope] <-> cerotic acid [endoplasmic reticulum membrane] | several | - | - | -
lignoceric acid transport, cell envelope-ER membrane | lignoceric acid [cell envelope] <-> lignoceric acid [endoplasmic reticulum membrane] | several | - | - | -
phosphatidate (1-16:0, 2-16:1) transport, cell envelope-ER membrane | phosphatidate (1-16:0, 2-16:1) [cell envelope] <-> phosphatidate (1-16:0, 2-16:1) [endoplasmic reticulum membrane] | several | - | - | -
phosphatidate (1-16:0, 2-18:1) transport, cell envelope-ER membrane | phosphatidate (1-16:0, 2-18:1) [cell envelope] <-> phosphatidate (1-16:0, 2-18:1) [endoplasmic reticulum membrane] | several | - | - | -
phosphatidate (1-16:1, 2-16:1) transport, cell envelope-ER membrane | phosphatidate (1-16:1, 2-16:1) [cell envelope] <-> phosphatidate (1-16:1, 2-16:1) [endoplasmic reticulum membrane] | several | - | - | -
phosphatidate (1-16:1, 2-18:1) transport, cell envelope-ER membrane | phosphatidate (1-16:1, 2-18:1) [cell envelope] <-> phosphatidate (1-16:1, 2-18:1) [endoplasmic reticulum membrane] | several | - | - | -
phosphatidate (1-18:0, 2-16:1) transport, cell envelope-ER membrane | phosphatidate (1-18:0, 2-16:1) [cell envelope] <-> phosphatidate (1-18:0, 2-16:1) [endoplasmic reticulum membrane] | several | - | - | -
phosphatidate (1-18:0, 2-18:1) transport, cell envelope-ER membrane | phosphatidate (1-18:0, 2-18:1) [cell envelope] <-> phosphatidate (1-18:0, 2-18:1) [endoplasmic reticulum membrane] | several | - | - | -
phosphatidate (1-18:1, 2-16:1) transport, cell envelope-ER membrane | phosphatidate (1-18:1, 2-16:1) [cell envelope] <-> phosphatidate (1-18:1, 2-16:1) [endoplasmic reticulum membrane] | several | - | - | -
phosphatidate (1-18:1, 2-18:1) transport, cell envelope-ER membrane | phosphatidate (1-18:1, 2-18:1) [cell envelope] <-> phosphatidate (1-18:1, 2-18:1) [endoplasmic reticulum membrane] | several | - | - | -
1-phosphatidyl-1D-myo-inositol (1-16:0, 2-16:1) transport, ER membrane-cell envelope | 1-phosphatidyl-1D-myo-inositol (1-16:0, 2-16:1) [endoplasmic reticulum membrane] <-> 1-phosphatidyl-1D-myo-inositol (1-16:0, 2-16:1) [cell envelope] | several | - | - | -
1-phosphatidyl-1D-myo-inositol (1-16:0, 2-18:1) transport, ER membrane-cell envelope | 1-phosphatidyl-1D-myo-inositol (1-16:0, 2-18:1) [endoplasmic reticulum membrane] <-> 1-phosphatidyl-1D-myo-inositol (1-16:0, 2-18:1) [cell envelope] | several | - | - | -
1-phosphatidyl-1D-myo-inositol (1-16:1, 2-16:1) transport, ER membrane-cell envelope | 1-phosphatidyl-1D-myo-inositol (1-16:1, 2-16:1) [endoplasmic reticulum membrane] <-> 1-phosphatidyl-1D-myo-inositol (1-16:1, 2-16:1) [cell envelope] | several | - | - | -
1-phosphatidyl-1D-myo-inositol (1-16:1, 2-18:1) transport, ER membrane-cell envelope | 1-phosphatidyl-1D-myo-inositol (1-16:1, 2-18:1) [endoplasmic reticulum membrane] <-> 1-phosphatidyl-1D-myo-inositol (1-16:1, 2-18:1) [cell envelope] | several | - | - | -
1-phosphatidyl-1D-myo-inositol (1-18:0, 2-16:1) transport, ER membrane-cell envelope | 1-phosphatidyl-1D-myo-inositol (1-18:0, 2-16:1) [endoplasmic reticulum membrane] <-> 1-phosphatidyl-1D-myo-inositol (1-18:0, 2-16:1) [cell envelope] | several | - | - | -
1-phosphatidyl-1D-myo-inositol (1-18:0, 2-18:1) transport, ER membrane-cell envelope | 1-phosphatidyl-1D-myo-inositol (1-18:0, 2-18:1) [endoplasmic reticulum membrane] <-> 1-phosphatidyl-1D-myo-inositol (1-18:0, 2-18:1) [cell envelope] | several | - | - | -
1-phosphatidyl-1D-myo-inositol (1-18:1, 2-16:1) transport, ER membrane-cell envelope | 1-phosphatidyl-1D-myo-inositol (1-18:1, 2-16:1) [endoplasmic reticulum membrane] <-> 1-phosphatidyl-1D-myo-inositol (1-18:1, 2-16:1) [cell envelope] | several | - | - | -
1-phosphatidyl-1D-myo-inositol (1-18:1, 2-18:1) transport, ER membrane-cell envelope | 1-phosphatidyl-1D-myo-inositol (1-18:1, 2-18:1) [endoplasmic reticulum membrane] <-> 1-phosphatidyl-1D-myo-inositol (1-18:1, 2-18:1) [cell envelope] | several | - | - | -
1-phosphatidyl-1D-myo-inositol 4,5-bisphosphate (1-16:0, 2-16:1) transport, cell envelope-ER membrane | 1-phosphatidyl-1D-myo-inositol 4,5-bisphosphate (1-16:0, 2-16:1) [cell envelope] <-> 1-phosphatidyl-1D-myo-inositol 4,5-bisphosphate (1-16:0, 2-16:1) [endoplasmic reticulum membrane] | several | - | - | -
1-phosphatidyl-1D-myo-inositol 4,5-bisphosphate (1-16:0, 2-18:1) transport, cell envelope-ER membrane | 1-phosphatidyl-1D-myo-inositol 4,5-bisphosphate (1-16:0, 2-18:1) [cell envelope] <-> 1-phosphatidyl-1D-myo-inositol 4,5-bisphosphate (1-16:0, 2-18:1) [endoplasmic reticulum membrane] | several | - | - | -
1-phosphatidyl-1D-myo-inositol 4,5-bisphosphate (1-16:1, 2-16:1) transport, cell envelope-ER membrane | 1-phosphatidyl-1D-myo-inositol 4,5-bisphosphate (1-16:1, 2-16:1) [cell envelope] <-> 1-phosphatidyl-1D-myo-inositol 4,5-bisphosphate (1-16:1, 2-16:1) [endoplasmic reticulum membrane] | several | - | - | -
1-phosphatidyl-1D-myo-inositol 4,5-bisphosphate (1-16:1, 2-18:1) transport, cell envelope-ER membrane | 1-phosphatidyl-1D-myo-inositol 4,5-bisphosphate (1-16:1, 2-18:1) [cell envelope] <-> 1-phosphatidyl-1D-myo-inositol 4,5-bisphosphate (1-16:1, 2-18:1) [endoplasmic reticulum membrane] | several | - | - | -
1-phosphatidyl-1D-myo-inositol 4,5-bisphosphate (1-18:0, 2-16:1) transport, cell envelope-ER membrane | 1-phosphatidyl-1D-myo-inositol 4,5-bisphosphate (1-18:0, 2-16:1) [cell envelope] <-> 1-phosphatidyl-1D-myo-inositol 4,5-bisphosphate (1-18:0, 2-16:1) [endoplasmic reticulum membrane] | several | - | - | -
1-phosphatidyl-1D-myo-inositol 4,5-bisphosphate (1-18:0, 2-18:1) transport, cell envelope-ER membrane | 1-phosphatidyl-1D-myo-inositol 4,5-bisphosphate (1-18:0, 2-18:1) [cell envelope] <-> 1-phosphatidyl-1D-myo-inositol 4,5-bisphosphate (1-18:0, 2-18:1) [endoplasmic reticulum membrane] | several | - | - | -
1-phosphatidyl-1D-myo-inositol 4,5-bisphosphate (1-18:1, 2-16:1) transport, cell envelope-ER membrane | 1-phosphatidyl-1D-myo-inositol 4,5-bisphosphate (1-18:1, 2-16:1) [cell envelope] <-> 1-phosphatidyl-1D-myo-inositol 4,5-bisphosphate (1-18:1, 2-16:1) [endoplasmic reticulum membrane] | several | - | - | -
1-phosphatidyl-1D-myo-inositol 4,5-bisphosphate (1-18:1, 2-18:1) transport, cell envelope-ER membrane | 1-phosphatidyl-1D-myo-inositol 4,5-bisphosphate (1-18:1, 2-18:1) [cell envelope] <-> 1-phosphatidyl-1D-myo-inositol 4,5-bisphosphate (1-18:1, 2-18:1) [endoplasmic reticulum membrane] | several | - | - | -
1-phosphatidyl-1D-myo-inositol 4-phosphate (1-16:0, 2-16:1) transport, cell envelope-ER membrane | 1-phosphatidyl-1D-myo-inositol 4-phosphate (1-16:0, 2-16:1) [cell envelope] <-> 1-phosphatidyl-1D-myo-inositol 4-phosphate (1-16:0, 2-16:1) [endoplasmic reticulum membrane] | several | - | - | -
1-phosphatidyl-1D-myo-inositol 4-phosphate (1-16:0, 2-18:1) transport, cell envelope-ER membrane | 1-phosphatidyl-1D-myo-inositol 4-phosphate (1-16:0, 2-18:1) [cell envelope] <-> 1-phosphatidyl-1D-myo-inositol 4-phosphate (1-16:0, 2-18:1) [endoplasmic reticulum membrane] | several | - | - | -
1-phosphatidyl-1D-myo-inositol 4-phosphate (1-16:1, 2-16:1) transport, cell envelope-ER membrane | 1-phosphatidyl-1D-myo-inositol 4-phosphate (1-16:1, 2-16:1) [cell envelope] <-> 1-phosphatidyl-1D-myo-inositol 4-phosphate (1-16:1, 2-16:1) [endoplasmic reticulum membrane] | several | - | - | -
1-phosphatidyl-1D-myo-inositol 4-phosphate (1-16:1, 2-18:1) transport, cell envelope-ER membrane | 1-phosphatidyl-1D-myo-inositol 4-phosphate (1-16:1, 2-18:1) [cell envelope] <-> 1-phosphatidyl-1D-myo-inositol 4-phosphate (1-16:1, 2-18:1) [endoplasmic reticulum membrane] | several | - | - | -
1-phosphatidyl-1D-myo-inositol 4-phosphate (1-18:0, 2-16:1) transport, cell envelope-ER membrane | 1-phosphatidyl-1D-myo-inositol 4-phosphate (1-18:0, 2-16:1) [cell envelope] <-> 1-phosphatidyl-1D-myo-inositol 4-phosphate (1-18:0, 2-16:1) [endoplasmic reticulum membrane] | several | - | - | -
1-phosphatidyl-1D-myo-inositol 4-phosphate (1-18:0, 2-18:1) transport, cell envelope-ER membrane | 1-phosphatidyl-1D-myo-inositol 4-phosphate (1-18:0, 2-18:1) [cell envelope] <-> 1-phosphatidyl-1D-myo-inositol 4-phosphate (1-18:0, 2-18:1) [endoplasmic reticulum membrane] | several | - | - | -
1-phosphatidyl-1D-myo-inositol 4-phosphate (1-18:1, 2-16:1) transport, cell envelope-ER membrane | 1-phosphatidyl-1D-myo-inositol 4-phosphate (1-18:1, 2-16:1) [cell envelope] <-> 1-phosphatidyl-1D-myo-inositol 4-phosphate (1-18:1, 2-16:1) [endoplasmic reticulum membrane] | several | - | - | -
1-phosphatidyl-1D-myo-inositol 4-phosphate (1-18:1, 2-18:1) transport, cell envelope-ER membrane | 1-phosphatidyl-1D-myo-inositol 4-phosphate (1-18:1, 2-18:1) [cell envelope] <-> 1-phosphatidyl-1D-myo-inositol 4-phosphate (1-18:1, 2-18:1) [endoplasmic reticulum membrane] | several | - | - | -
phosphatidylcholine (1-16:0, 2-16:1) transport, ER membrane-cell envelope | phosphatidylcholine (1-16:0, 2-16:1) [endoplasmic reticulum membrane] <-> phosphatidylcholine (1-16:0, 2-16:1) [cell envelope] | several | - | - | -
phosphatidylcholine (1-16:0, 2-18:1) transport, ER membrane-cell envelope | phosphatidylcholine (1-16:0, 2-18:1) [endoplasmic reticulum membrane] <-> phosphatidylcholine (1-16:0, 2-18:1) [cell envelope] | several | - | - | -
phosphatidylcholine (1-16:1, 2-16:1) transport, ER membrane-cell envelope | phosphatidylcholine (1-16:1, 2-16:1) [endoplasmic reticulum membrane] <-> phosphatidylcholine (1-16:1, 2-16:1) [cell envelope] | several | - | - | -
phosphatidylcholine (1-16:1, 2-18:1) transport, ER membrane-cell envelope | phosphatidylcholine (1-16:1, 2-18:1) [endoplasmic reticulum membrane] <-> phosphatidylcholine (1-16:1, 2-18:1) [cell envelope] | several | - | - | -
phosphatidylcholine (1-18:0, 2-16:1) transport, ER membrane-cell envelope | phosphatidylcholine (1-18:0, 2-16:1) [endoplasmic reticulum membrane] <-> phosphatidylcholine (1-18:0, 2-16:1) [cell envelope] | several | - | - | -
phosphatidylcholine (1-18:0, 2-18:1) transport, ER membrane-cell envelope | phosphatidylcholine (1-18:0, 2-18:1) [endoplasmic reticulum membrane] <-> phosphatidylcholine (1-18:0, 2-18:1) [cell envelope] | several | - | - | -
phosphatidylcholine (1-18:1, 2-16:1) transport, ER membrane-cell envelope | phosphatidylcholine (1-18:1, 2-16:1) [endoplasmic reticulum membrane] <-> phosphatidylcholine (1-18:1, 2-16:1) [cell envelope] | several | - | - | -
phosphatidylcholine (1-18:1, 2-18:1) transport, ER membrane-cell envelope | phosphatidylcholine (1-18:1, 2-18:1) [endoplasmic reticulum membrane] <-> phosphatidylcholine (1-18:1, 2-18:1) [cell envelope] | several | - | - | -
zymosteryl oleate transport, ER membrane-cell envelope | zymosteryl oleate [endoplasmic reticulum membrane] <-> zymosteryl oleate [cell envelope] | several | - | - | -
zymosteryl palmitoleate transport, ER membrane-cell envelope | zymosteryl palmitoleate [endoplasmic reticulum membrane] <-> zymosteryl palmitoleate [cell envelope] | several | - | - | -
phosphatidylethanolamine (1-16:0, 2-16:1) transport, ER membrane-cell envelope | phosphatidylethanolamine (1-16:0, 2-16:1) [endoplasmic reticulum membrane] + 1.19476 Phospholipid-transporting ATPase DRS2 [cell envelope] -> phosphatidylethanolamine (1-16:0, 2-16:1) [cell envelope] | several | - | DRS2 [YAL026C] | -
phosphatidylethanolamine (1-16:0, 2-16:1) transport, ER membrane-cell envelope (rev) | phosphatidylethanolamine (1-16:0, 2-16:1) [cell envelope] + 1.19476 Phospholipid-transporting ATPase DRS2 [cell envelope] -> phosphatidylethanolamine (1-16:0, 2-16:1) [endoplasmic reticulum membrane] | several | - | DRS2 [YAL026C] | -
phosphatidylethanolamine (1-16:0, 2-18:1) transport, ER membrane-cell envelope | phosphatidylethanolamine (1-16:0, 2-18:1) [endoplasmic reticulum membrane] + 1.19476 Phospholipid-transporting ATPase DRS2 [cell envelope] -> phosphatidylethanolamine (1-16:0, 2-18:1) [cell envelope] | several | - | DRS2 [YAL026C] | -
phosphatidylethanolamine (1-16:0, 2-18:1) transport, ER membrane-cell envelope (rev) | phosphatidylethanolamine (1-16:0, 2-18:1) [cell envelope] + 1.19476 Phospholipid-transporting ATPase DRS2 [cell envelope] -> phosphatidylethanolamine (1-16:0, 2-18:1) [endoplasmic reticulum membrane] | several | - | DRS2 [YAL026C] | -
phosphatidylethanolamine (1-16:1, 2-16:1) transport, ER membrane-cell envelope | phosphatidylethanolamine (1-16:1, 2-16:1) [endoplasmic reticulum membrane] + 1.19476 Phospholipid-transporting ATPase DRS2 [cell envelope] -> phosphatidylethanolamine (1-16:1, 2-16:1) [cell envelope] | several | - | DRS2 [YAL026C] | -
phosphatidylethanolamine (1-16:1, 2-16:1) transport, ER membrane-cell envelope (rev) | phosphatidylethanolamine (1-16:1, 2-16:1) [cell envelope] + 1.19476 Phospholipid-transporting ATPase DRS2 [cell envelope] -> phosphatidylethanolamine (1-16:1, 2-16:1) [endoplasmic reticulum membrane] | several | - | DRS2 [YAL026C] | -
phosphatidylethanolamine (1-16:1, 2-18:1) transport, ER membrane-cell envelope | phosphatidylethanolamine (1-16:1, 2-18:1) [endoplasmic reticulum membrane] + 1.19476 Phospholipid-transporting ATPase DRS2 [cell envelope] -> phosphatidylethanolamine (1-16:1, 2-18:1) [cell envelope] | several | - | DRS2 [YAL026C] | -
phosphatidylethanolamine (1-16:1, 2-18:1) transport, ER membrane-cell envelope (rev) | phosphatidylethanolamine (1-16:1, 2-18:1) [cell envelope] + 1.19476 Phospholipid-transporting ATPase DRS2 [cell envelope] -> phosphatidylethanolamine (1-16:1, 2-18:1) [endoplasmic reticulum membrane] | several | - | DRS2 [YAL026C] | -
phosphatidylethanolamine (1-18:0, 2-16:1) transport, ER membrane-cell envelope | phosphatidylethanolamine (1-18:0, 2-16:1) [endoplasmic reticulum membrane] + 1.19476 Phospholipid-transporting ATPase DRS2 [cell envelope] -> phosphatidylethanolamine (1-18:0, 2-16:1) [cell envelope] | several | - | DRS2 [YAL026C] | -
phosphatidylethanolamine (1-18:0, 2-16:1) transport, ER membrane-cell envelope (rev) | phosphatidylethanolamine (1-18:0, 2-16:1) [cell envelope] + 1.19476 Phospholipid-transporting ATPase DRS2 [cell envelope] -> phosphatidylethanolamine (1-18:0, 2-16:1) [endoplasmic reticulum membrane] | several | - | DRS2 [YAL026C] | -
phosphatidylethanolamine (1-18:0, 2-18:1) transport, ER membrane-cell envelope | phosphatidylethanolamine (1-18:0, 2-18:1) [endoplasmic reticulum membrane] + 1.19476 Phospholipid-transporting ATPase DRS2 [cell envelope] -> phosphatidylethanolamine (1-18:0, 2-18:1) [cell envelope] | several | - | DRS2 [YAL026C] | -
phosphatidylethanolamine (1-18:0, 2-18:1) transport, ER membrane-cell envelope (rev) | phosphatidylethanolamine (1-18:0, 2-18:1) [cell envelope] + 1.19476 Phospholipid-transporting ATPase DRS2 [cell envelope] -> phosphatidylethanolamine (1-18:0, 2-18:1) [endoplasmic reticulum membrane] | several | - | DRS2 [YAL026C] | -
phosphatidylethanolamine (1-18:1, 2-16:1) transport, ER membrane-cell envelope | phosphatidylethanolamine (1-18:1, 2-16:1) [endoplasmic reticulum membrane] + 1.19476 Phospholipid-transporting ATPase DRS2 [cell envelope] -> phosphatidylethanolamine (1-18:1, 2-16:1) [cell envelope] | several | - | DRS2 [YAL026C] | -
phosphatidylethanolamine (1-18:1, 2-16:1) transport, ER membrane-cell envelope (rev) | phosphatidylethanolamine (1-18:1, 2-16:1) [cell envelope] + 1.19476 Phospholipid-transporting ATPase DRS2 [cell envelope] -> phosphatidylethanolamine (1-18:1, 2-16:1) [endoplasmic reticulum membrane] | several | - | DRS2 [YAL026C] | -
phosphatidylethanolamine (1-18:1, 2-18:1) transport, ER membrane-cell envelope | phosphatidylethanolamine (1-18:1, 2-18:1) [endoplasmic reticulum membrane] + 1.19476 Phospholipid-transporting ATPase DRS2 [cell envelope] -> phosphatidylethanolamine (1-18:1, 2-18:1) [cell envelope] | several | - | DRS2 [YAL026C] | -
phosphatidylethanolamine (1-18:1, 2-18:1) transport, ER membrane-cell envelope (rev) | phosphatidylethanolamine (1-18:1, 2-18:1) [cell envelope] + 1.19476 Phospholipid-transporting ATPase DRS2 [cell envelope] -> phosphatidylethanolamine (1-18:1, 2-18:1) [endoplasmic reticulum membrane] | several | - | DRS2 [YAL026C] | -
phosphatidyl-L-serine (1-16:0, 2-16:1) transport, ER membrane-cell envelope | phosphatidyl-L-serine (1-16:0, 2-16:1) [endoplasmic reticulum membrane] + 1.01179 Phospholipid-transporting ATPase NEO1 [cytoplasm] -> phosphatidyl-L-serine (1-16:0, 2-16:1) [cell envelope] | several | - | NEO1 [YIL048W] | -
phosphatidyl-L-serine (1-16:0, 2-16:1) transport, ER membrane-cell envelope (rev) | phosphatidyl-L-serine (1-16:0, 2-16:1) [cell envelope] + 1.01179 Phospholipid-transporting ATPase NEO1 [cytoplasm] -> phosphatidyl-L-serine (1-16:0, 2-16:1) [endoplasmic reticulum membrane] | several | - | NEO1 [YIL048W] | -
phosphatidyl-L-serine (1-16:0, 2-18:1) transport, ER membrane-cell envelope | phosphatidyl-L-serine (1-16:0, 2-18:1) [endoplasmic reticulum membrane] + 1.01179 Phospholipid-transporting ATPase NEO1 [cytoplasm] -> phosphatidyl-L-serine (1-16:0, 2-18:1) [cell envelope] | several | - | NEO1 [YIL048W] | -
phosphatidyl-L-serine (1-16:0, 2-18:1) transport, ER membrane-cell envelope (rev) | phosphatidyl-L-serine (1-16:0, 2-18:1) [cell envelope] + 1.01179 Phospholipid-transporting ATPase NEO1 [cytoplasm] -> phosphatidyl-L-serine (1-16:0, 2-18:1) [endoplasmic reticulum membrane] | several | - | NEO1 [YIL048W] | -
phosphatidyl-L-serine (1-16:1, 2-16:1) transport, ER membrane-cell envelope | phosphatidyl-L-serine (1-16:1, 2-16:1) [endoplasmic reticulum membrane] + 1.01179 Phospholipid-transporting ATPase NEO1 [cytoplasm] -> phosphatidyl-L-serine (1-16:1, 2-16:1) [cell envelope] | several | - | NEO1 [YIL048W] | -
phosphatidyl-L-serine (1-16:1, 2-16:1) transport, ER membrane-cell envelope (rev) | phosphatidyl-L-serine (1-16:1, 2-16:1) [cell envelope] + 1.01179 Phospholipid-transporting ATPase NEO1 [cytoplasm] -> phosphatidyl-L-serine (1-16:1, 2-16:1) [endoplasmic reticulum membrane] | several | - | NEO1 [YIL048W] | -
phosphatidyl-L-serine (1-16:1, 2-18:1) transport, ER membrane-cell envelope | phosphatidyl-L-serine (1-16:1, 2-18:1) [endoplasmic reticulum membrane] + 1.01179 Phospholipid-transporting ATPase NEO1 [cytoplasm] -> phosphatidyl-L-serine (1-16:1, 2-18:1) [cell envelope] | several | - | NEO1 [YIL048W] | -
phosphatidyl-L-serine (1-16:1, 2-18:1) transport, ER membrane-cell envelope (rev) | phosphatidyl-L-serine (1-16:1, 2-18:1) [cell envelope] + 1.01179 Phospholipid-transporting ATPase NEO1 [cytoplasm] -> phosphatidyl-L-serine (1-16:1, 2-18:1) [endoplasmic reticulum membrane] | several | - | NEO1 [YIL048W] | -
phosphatidyl-L-serine (1-18:0, 2-16:1) transport, ER membrane-cell envelope | phosphatidyl-L-serine (1-18:0, 2-16:1) [endoplasmic reticulum membrane] + 1.01179 Phospholipid-transporting ATPase NEO1 [cytoplasm] -> phosphatidyl-L-serine (1-18:0, 2-16:1) [cell envelope] | several | - | NEO1 [YIL048W] | -
phosphatidyl-L-serine (1-18:0, 2-16:1) transport, ER membrane-cell envelope (rev) | phosphatidyl-L-serine (1-18:0, 2-16:1) [cell envelope] + 1.01179 Phospholipid-transporting ATPase NEO1 [cytoplasm] -> phosphatidyl-L-serine (1-18:0, 2-16:1) [endoplasmic reticulum membrane] | several | - | NEO1 [YIL048W] | -
phosphatidyl-L-serine (1-18:0, 2-18:1) transport, ER membrane-cell envelope | phosphatidyl-L-serine (1-18:0, 2-18:1) [endoplasmic reticulum membrane] + 1.01179 Phospholipid-transporting ATPase NEO1 [cytoplasm] -> phosphatidyl-L-serine (1-18:0, 2-18:1) [cell envelope] | several | - | NEO1 [YIL048W] | -
phosphatidyl-L-serine (1-18:0, 2-18:1) transport, ER membrane-cell envelope (rev) | phosphatidyl-L-serine (1-18:0, 2-18:1) [cell envelope] + 1.01179 Phospholipid-transporting ATPase NEO1 [cytoplasm] -> phosphatidyl-L-serine (1-18:0, 2-18:1) [endoplasmic reticulum membrane] | several | - | NEO1 [YIL048W] | -
phosphatidyl-L-serine (1-18:1, 2-16:1) transport, ER membrane-cell envelope | phosphatidyl-L-serine (1-18:1, 2-16:1) [endoplasmic reticulum membrane] + 1.01179 Phospholipid-transporting ATPase NEO1 [cytoplasm] -> phosphatidyl-L-serine (1-18:1, 2-16:1) [cell envelope] | several | - | NEO1 [YIL048W] | -
phosphatidyl-L-serine (1-18:1, 2-16:1) transport, ER membrane-cell envelope (rev) | phosphatidyl-L-serine (1-18:1, 2-16:1) [cell envelope] + 1.01179 Phospholipid-transporting ATPase NEO1 [cytoplasm] -> phosphatidyl-L-serine (1-18:1, 2-16:1) [endoplasmic reticulum membrane] | several | - | NEO1 [YIL048W] | -
phosphatidyl-L-serine (1-18:1, 2-18:1) transport, ER membrane-cell envelope | phosphatidyl-L-serine (1-18:1, 2-18:1) [endoplasmic reticulum membrane] + 1.01179 Phospholipid-transporting ATPase NEO1 [cytoplasm] -> phosphatidyl-L-serine (1-18:1, 2-18:1) [cell envelope] | several | - | NEO1 [YIL048W] | -
phosphatidyl-L-serine (1-18:1, 2-18:1) transport, ER membrane-cell envelope (rev) | phosphatidyl-L-serine (1-18:1, 2-18:1) [cell envelope] + 1.01179 Phospholipid-transporting ATPase NEO1 [cytoplasm] -> phosphatidyl-L-serine (1-18:1, 2-18:1) [endoplasmic reticulum membrane] | several | - | NEO1 [YIL048W] | -

Genes: DRS2, NEO1

Subsystem: Transport [ce, erm]